Tepidimicrobiaceae_MAG_10__testmultiplegenomes_RAST_fbamodel_SEED_model (TheMEMOLab/SalmonMicrobialGenomeAtlas_SMGA): Lysine biosynthesis
Organism: an organism or community that the file does not name
8 reactions and 10 genes.
The model file names no subsystems; reactions are grouped by the subsystem or pathway that their identifiers have in BiGG, VMH, KEGG or MetaCyc, so a group may be only a fragment of its pathway.

1. N6-Acetyl-LL-2,6-diaminoheptanedioate amidohydrolase (rxn01972_c0), EC 3.5.1.47
   H2O + N-acetyl-LL-2,6-diaminopimelate <=> Acetate + LL-2,6-Diaminopimelate  (cytosol_0)
   Genes: Tepidimicrobiaceae_MAG_10__testmultiplegenomes.RAST.CDS.895

2. LL-2,6-Diaminoheptanedioate 2-epimerase (rxn01974_c0), EC 5.1.1.7
   LL-2,6-Diaminopimelate <=> meso-2,6-Diaminopimelate  (cytosol_0)
   Genes: Tepidimicrobiaceae_MAG_10__testmultiplegenomes.RAST.CDS.713

3. UDP N acetylmuramoyl L alanyl D glutamate L meso 2 6 diaminoheptanedioate gamma ligase ADP forming (rxn02011_c0), EC 6.3.2.13
   ATP + meso-2,6-Diaminopimelate + UDP-N-acetylmuramoyl-L-alanyl-D-glutamate => ADP + Phosphate + H+ + UDP-N-acetylmuramoyl-L-alanyl-D-gamma-glutamyl-meso-2-6-diaminopimelate  (cytosol_0)
   Genes: Tepidimicrobiaceae_MAG_10__testmultiplegenomes.RAST.CDS.1406 or Tepidimicrobiaceae_MAG_10__testmultiplegenomes.RAST.CDS.1509

4. UDP N acetylmuramoyl L alanyl D glutamyl meso 2 6 diaminoheptanedioate D alanyl D alanine ligaseADP forming (rxn03164_c0), EC 6.3.2.10, 6.3.2.15
   ATP + Ala-Ala + UDP-N-acetylmuramoyl-L-alanyl-D-gamma-glutamyl-meso-2-6-diaminopimelate => ADP + Phosphate + H+ + UDP-N-acetylmuramoyl-L-alanyl-D-glutamyl-6-carboxy-L-lysyl-D-alanyl- D-alanine  (cytosol_0)
   Genes: (Tepidimicrobiaceae_MAG_10__testmultiplegenomes.RAST.CDS.598 or Tepidimicrobiaceae_MAG_10__testmultiplegenomes.RAST.CDS.299) or Tepidimicrobiaceae_MAG_10__testmultiplegenomes.RAST.CDS.750

5. meso 2 6 diaminoheptanedioate carboxy lyase L lysine forming (rxn00313_c0), EC 4.1.1.20
   H+ + meso-2,6-Diaminopimelate => CO2 + L-Lysine  (cytosol_0)
   Genes: Tepidimicrobiaceae_MAG_10__testmultiplegenomes.RAST.CDS.893

6. N-Succinyl-LL-2,6-diaminoheptanedioate amidohydrolase (rxn01973_c0), EC 3.5.1.18
   H2O + N-Succinyl-L-2,6-diaminopimelate <=> Succinate + LL-2,6-Diaminopimelate  (cytosol_0)
   Genes: Tepidimicrobiaceae_MAG_10__testmultiplegenomes.RAST.CDS.1324

7. rxn03012 (rxn03012_c0), EC 3.5.99.-
   L-2-Amino-6-oxopimelate => H2O + H+ + tetrahydrodipicolinate  (cytosol_0)
   Genes: unknown gene

8. L-aspartate-4-semialdehyde hydro-lyase [adding pyruvate and cyclizing; (2S,4S)-4-hydroxy-2,3,4,5-tetrahydrodipicolinate-forming] (rxn40037_c0), EC 4.3.3.7
   Pyruvate + L-Aspartate4-semialdehyde <=> H2O + H+ + (2S,4S)-4-Hydroxy-2,3,4,5-tetrahydrodipicolinate  (cytosol_0)
   Genes: Tepidimicrobiaceae_MAG_10__testmultiplegenomes.RAST.CDS.1472